Carbon metabolism - Drosophila persimilis
KEGG pathway dpe01200
Organism: Drosophila persimilis (Eukaryotes > Animals > Insects > Diptera)
Derived from the reference map by orthology, which does not show that the pathway is active here.
Class: Pathway map

Carbon metabolism is the most basic aspect of life. This map presents an overall view of central carbon metabolism, where the number of carbons is shown for each compound denoted by a circle, excluding a cofactor (CoA, CoM, THF, or THMPT) that is replaced by an asterisk. The map contains carbon utilization pathways of glycolysis (map00010), pentose phosphate pathway (map00030), and citrate cycle (map00020), and six known carbon fixation pathways (map00710 and map00720) as well as some pathways of methane metabolism (map00680). The six carbon fixation pathways are: (1) reductive pentose phosphate cycle (Calvin cycle) in plants and cyanobacteria that perform oxygenic photosynthesis, (2) reductive citrate cycle in photosynthetic green sulfur bacteria and some chemolithoautotrophs, (3) 3-hydroxypropionate bi-cycle in photosynthetic green nonsulfur bacteria, two variants of 4-hydroxybutyrate pathways in Crenarchaeota called (4) hydroxypropionate-hydroxybutyrate cycle and (5) dicarboxylate-hydroxybutyrate cycle, and (6) reductive acetyl-CoA pathway in methanogenic bacteria.

## Pentose phosphate pathway (Pentose phosphate cycle) (module M00004, complete in this genome)
1. beta-D-Glucose 6-phosphate => D-Glucono-1,5-lactone 6-phosphate. beta-D-Glucose 6-phosphate + NADP+ <=> D-Glucono-1,5-lactone 6-phosphate + NADPH + H+ (R02736, EC 1.1.1.363, 1.1.1.49). Catalysed by glucose-6-phosphate 1-dehydrogenase: Zw (6600741), 6602186. Alternatively: beta-D-Glucose 6-phosphate + NAD+ <=> D-Glucono-1,5-lactone 6-phosphate + NADH + H+ (R10907, EC 1.1.1.363). Catalysed by glucose-6-phosphate 1-dehydrogenase: Zw, 6602186.
2. D-Glucono-1,5-lactone 6-phosphate => 6-Phospho-D-gluconate. D-Glucono-1,5-lactone 6-phosphate + H2O <=> 6-Phospho-D-gluconate (R02035, EC 3.1.1.31). Catalysed by 6-phosphogluconolactonase: 6596897.
3. 6-Phospho-D-gluconate => D-Ribulose 5-phosphate. 6-Phospho-D-gluconate + NADP+ <=> D-Ribulose 5-phosphate + CO2 + NADPH + H+ (R01528, EC 1.1.1.44). Catalysed by 6-phosphogluconate dehydrogenase: Pgd (6596889). Alternatively: 6-Phospho-D-gluconate + NAD+ <=> D-Ribulose 5-phosphate + CO2 + NADH + H+ (R10221, EC 1.1.1.343). Catalysed by 6-phosphogluconate dehydrogenase: Pgd.
4. D-Ribulose 5-phosphate <=> D-Xylulose 5-phosphate (R01529, EC 5.1.3.1). Catalysed by ribulose-phosphate 3-epimerase: Rpe (6602066).
5. From the product of step 3: D-Ribulose 5-phosphate <=> D-Ribose 5-phosphate. D-Ribose 5-phosphate <=> D-Ribulose 5-phosphate (R01056, EC 5.3.1.6). Catalysed by ribose 5-phosphate isomerase A: Rpi (6590461).
6. D-Ribose 5-phosphate + D-Xylulose 5-phosphate <=> Sedoheptulose 7-phosphate + D-Glyceraldehyde 3-phosphate. Sedoheptulose 7-phosphate + D-Glyceraldehyde 3-phosphate <=> D-Ribose 5-phosphate + D-Xylulose 5-phosphate (R01641, EC 2.2.1.1). Catalysed by transketolase: 6588607.
7. Sedoheptulose 7-phosphate + D-Glyceraldehyde 3-phosphate <=> D-Erythrose 4-phosphate + D-Fructose 6-phosphate (R08575, EC 2.2.1.2). Catalysed by transaldolase: Taldo (6589965).
8. D-Erythrose 4-phosphate + D-Xylulose 5-phosphate <=> D-Fructose 6-phosphate + D-Glyceraldehyde 3-phosphate. D-Fructose 6-phosphate + D-Glyceraldehyde 3-phosphate <=> D-Erythrose 4-phosphate + D-Xylulose 5-phosphate (R01067, EC 2.2.1.1). Catalysed by transketolase: 6588607.
9. D-Fructose 6-phosphate <=> alpha-D-Glucose 6-phosphate. alpha-D-Glucose 6-phosphate <=> D-Fructose 6-phosphate (R13199, EC 5.3.1.9). Catalysed by glucose-6-phosphate isomerase: Pgi (6590856).
10. alpha-D-Glucose 6-phosphate <=> beta-D-Glucose 6-phosphate (R02739, EC 5.3.1.9). Catalysed by glucose-6-phosphate isomerase: Pgi.

## Glycolysis (Embden-Meyerhof pathway), glucose => pyruvate (module M00001, complete in this genome)
1. alpha-D-Glucose => alpha-D-Glucose 6-phosphate. ATP + alpha-D-Glucose <=> ADP + alpha-D-Glucose 6-phosphate (R01786, EC 2.7.1.1). Catalysed by hexokinase: 113567353, 6591196, 6591646, Hex-t1 (6591647), Hex-A (6599389). Alternatively: alpha-D-Glucose + ADP <=> alpha-D-Glucose 6-phosphate + AMP (R09085, EC 2.7.1.147). Catalysed by ADP-dependent glucokinase: 6595753.
2. alpha-D-Glucose 6-phosphate <=> D-Fructose 6-phosphate. Reaction R13199 (Pgi), as in step 9 of module M00004.
3. D-Fructose 6-phosphate => D-Fructose 1,6-bisphosphate. ATP + D-Fructose 6-phosphate <=> ADP + D-Fructose 1,6-bisphosphate (R00756, EC 2.7.1.11). Catalysed by 6-phosphofructokinase 1: Pfk (6593013).
4. D-Fructose 1,6-bisphosphate <=> Glycerone phosphate + D-Glyceraldehyde 3-phosphate (R01068, EC 4.1.2.13). Catalysed by fructose-bisphosphate aldolase, class I: 6591652, Ald1 (6591913).
5. Glycerone phosphate <=> D-Glyceraldehyde 3-phosphate. D-Glyceraldehyde 3-phosphate <=> Glycerone phosphate (R01015, EC 5.3.1.1). Catalysed by triosephosphate isomerase (TIM): Tpi (6595048).
6. D-Glyceraldehyde 3-phosphate <=> 3-Phospho-D-glyceroyl phosphate. D-Glyceraldehyde 3-phosphate + Orthophosphate + NAD+ <=> 3-Phospho-D-glyceroyl phosphate + NADH + H+ (R01061, EC 1.2.1.12). Catalysed by glyceraldehyde 3-phosphate dehydrogenase (phosphorylating): 6590420, 6603448.
7. 3-Phospho-D-glyceroyl phosphate <=> 3-Phospho-D-glycerate. ATP + 3-Phospho-D-glycerate <=> ADP + 3-Phospho-D-glyceroyl phosphate (R01512, EC 2.7.2.3). Catalysed by phosphoglycerate kinase: 6596373, Pgk (6596374).
8. 3-Phospho-D-glycerate <=> 2-Phospho-D-glycerate. 2-Phospho-D-glycerate <=> 3-Phospho-D-glycerate (R01518, EC 5.4.2.11). Catalysed by 2,3-bisphosphoglycerate-dependent phosphoglycerate mutase: 6587448, 6587541, 6591579.
9. 2-Phospho-D-glycerate <=> Phosphoenolpyruvate. 2-Phospho-D-glycerate <=> Phosphoenolpyruvate + H2O (R00658, EC 4.2.1.11). Catalysed by enolase 1/2/3: Eno (6589817).
10. Phosphoenolpyruvate => Pyruvate. ATP + Pyruvate <=> ADP + Phosphoenolpyruvate (R00200, EC 2.7.1.40). Catalysed by pyruvate kinase: 6587625, 6587630, 6595770, 6601401, 6603376.

## Citrate cycle (TCA cycle, Krebs cycle) (module M00009, complete in this genome)
1. Acetyl-CoA + Oxaloacetate <=> Citrate. Citrate + CoA <=> Acetyl-CoA + H2O + Oxaloacetate (R00351, EC 2.3.3.1). Catalysed by citrate synthase: 6591859, kdn (6600033).
2. Citrate => Isocitrate. Citrate <=> cis-Aconitate + H2O (R01325, EC 4.2.1.3). Catalysed by aconitate hydratase: Irp-1A (6587701), Irp-1B (6588160), mAcon1 (6593669), mAcon2 (6594077). Then: Isocitrate <=> cis-Aconitate + H2O (R01900, EC 4.2.1.3). Catalysed by aconitate hydratase: Irp-1A, Irp-1B, mAcon1, mAcon2. Alternatively: Citrate <=> Isocitrate (R01324, EC 4.2.1.3). Catalysed by aconitate hydratase: Irp-1A, Irp-1B, mAcon1, mAcon2.
3. Isocitrate => 2-Oxoglutarate. Isocitrate + NADP+ <=> Oxalosuccinate + NADPH + H+ (R01899, EC 1.1.1.42). Catalysed by isocitrate dehydrogenase: Idh (6601212). Then: Oxalosuccinate <=> 2-Oxoglutarate + CO2 (R00268, EC 1.1.1.42). Catalysed by isocitrate dehydrogenase: Idh. Alternatively: Isocitrate + NADP+ <=> 2-Oxoglutarate + CO2 + NADPH + H+ (R00267, EC 1.1.1.42). Catalysed by isocitrate dehydrogenase: Idh. Alternatively: Isocitrate + NAD+ <=> 2-Oxoglutarate + CO2 + NADH + H+ (R00709, EC 1.1.1.41). Catalysed by isocitrate dehydrogenase (NAD+): Idh3b (6588076), 6590710, Idh3g (6592005), Idh3a (6597681), 6601282, 6604362.
4. 2-Oxoglutarate + Enzyme N6-(lipoyl)lysine => [Dihydrolipoyllysine-residue succinyltransferase] S-succinyldihydrolipoyllysine. 2-Oxoglutarate + Thiamin diphosphate <=> 3-Carboxy-1-hydroxypropyl-ThPP + CO2 (R00621, EC 1.2.4.2). Catalysed by 2-oxoglutarate dehydrogenase E1 component: Nc73EF (6600538), 6600630. Then: 3-Carboxy-1-hydroxypropyl-ThPP + Enzyme N6-(lipoyl)lysine <=> [Dihydrolipoyllysine-residue succinyltransferase] S-succinyldihydrolipoyllysine + Thiamin diphosphate (R03316, EC 1.2.4.2). Catalysed by 2-oxoglutarate dehydrogenase E1 component: Nc73EF, 6600630. Alternatively: 2-Oxoglutarate + Enzyme N6-(lipoyl)lysine <=> [Dihydrolipoyllysine-residue succinyltransferase] S-succinyldihydrolipoyllysine + CO2 (R01700, EC 1.2.4.2). Catalysed by 2-oxoglutarate dehydrogenase E1 component: Nc73EF, 6600630.
5. [Dihydrolipoyllysine-residue succinyltransferase] S-succinyldihydrolipoyllysine => Succinyl-CoA + Enzyme N6-(dihydrolipoyl)lysine. Succinyl-CoA + Enzyme N6-(dihydrolipoyl)lysine <=> CoA + [Dihydrolipoyllysine-residue succinyltransferase] S-succinyldihydrolipoyllysine (R02570, EC 2.3.1.61). Catalysed by 2-oxoglutarate dehydrogenase E2 component (dihydrolipoamide succinyltransferase): 6594612.
6. Enzyme N6-(dihydrolipoyl)lysine => Enzyme N6-(lipoyl)lysine. Enzyme N6-(dihydrolipoyl)lysine + NAD+ <=> Enzyme N6-(lipoyl)lysine + NADH + H+ (R07618, EC 1.8.1.4). Catalysed by dihydrolipoyl dehydrogenase: 6598891.
7. Succinyl-CoA <=> Succinate. GTP + Succinate + CoA <=> GDP + Orthophosphate + Succinyl-CoA (R00432, EC 6.2.1.4). Catalysed by succinyl-CoA synthetase alpha subunit: Scsalpha1 (6595855), Scsalpha2 (6596654); succinyl-CoA synthetase beta subunit: ScsbetaA (6591489), ScsbetaG (6600305). Alternatively: ITP + Succinate + CoA <=> IDP + Orthophosphate + Succinyl-CoA (R00727, EC 6.2.1.4). Catalysed by succinyl-CoA synthetase alpha subunit: Scsalpha1, Scsalpha2; succinyl-CoA synthetase beta subunit: ScsbetaA, ScsbetaG.
8. Succinate <=> Fumarate. Quinone + Succinate <=> Hydroquinone + Fumarate (R02164, EC 1.3.5.1). Catalysed by succinate dehydrogenase (ubiquinone) flavoprotein subunit: SdhA (6591266), SdhAL (6596003); succinate dehydrogenase (ubiquinone) iron-sulfur subunit: SdhB (6590052), SdhBL (6603117); succinate dehydrogenase (ubiquinone) cytochrome b560 subunit: SdhCL (6594075), SdhC (6594484); succinate dehydrogenase (ubiquinone) membrane anchor subunit: SdhD (6587890).
9. Fumarate <=> (S)-Malate. (S)-Malate <=> Fumarate + H2O (R01082, EC 4.2.1.2). Catalysed by fumarate hydratase, class II: 113565640, 6595739, 6600225, 6604479.
10. (S)-Malate <=> Oxaloacetate. (S)-Malate + NAD+ <=> Oxaloacetate + NADH + H+ (R00342, EC 1.1.1.37). Catalysed by malate dehydrogenase: Mdh1 (6588726); malate dehydrogenase: 113566279, 6590775, Mdh2 (6594185), 6595806, 6597787.

## Malonate semialdehyde pathway, propanoyl-CoA => acetyl-CoA (module M00013, complete in this genome)
1. Propanoyl-CoA => Propenoyl-CoA. Electron-transferring flavoprotein + Propanoyl-CoA <=> Reduced electron-transferring flavoprotein + Propenoyl-CoA (R04432, EC 1.3.8.1). Catalysed by butyryl-CoA dehydrogenase: 6591392, Arc42 (6594625). Alternatively: Propanoyl-CoA + Oxygen <=> Propenoyl-CoA + Hydrogen peroxide (R12356, EC 1.3.3.6). Catalysed by acyl-CoA oxidase: ACOX1 (6593050), Acox3 (6593651), 6597954, 6600199, Acox57D-p (6601568), Acox57D-d (6601621).
2. Propenoyl-CoA => 3-Hydroxypropionyl-CoA. 3-Hydroxypropionyl-CoA <=> Propenoyl-CoA + H2O (R03045, EC 4.2.1.17). Catalysed by enoyl-CoA hydratase: Echs1 (6592438).
3. 3-Hydroxypropionyl-CoA => 3-Hydroxypropanoate. 3-Hydroxypropanoate + CoA <=> 3-Hydroxypropionyl-CoA + H2O (R03158, EC 3.1.2.4). Catalysed by 3-hydroxyisobutyryl-CoA hydrolase: Hibch (6594815).
4. 3-Hydroxypropanoate => 3-Oxopropanoate. 3-Hydroxypropanoate + NAD+ <=> 3-Oxopropanoate + NADH + H+ (R01608, EC 1.1.1.59). Catalysed by 3-hydroxyisobutyrate/3-hydroxypropionate dehydrogenase: 6591227.
5. 3-Oxopropanoate => Acetyl-CoA. 3-Oxopropanoate + CoA + NAD+ <=> Acetyl-CoA + CO2 + NADH + H+ (R00705, EC 1.2.1.18, 1.2.1.27). Catalysed by malonate-semialdehyde dehydrogenase (acetylating) / methylmalonate-semialdehyde dehydrogenase: 6598146. Alternatively: 3-Oxopropanoate + CoA + NADP+ <=> Acetyl-CoA + CO2 + NADPH + H+ (R00706, EC 1.2.1.18). Catalysed by malonate-semialdehyde dehydrogenase (acetylating) / methylmalonate-semialdehyde dehydrogenase: 6598146.

## Glycine cleavage system (module M00621, complete in this genome)
1. Glycine + Lipoylprotein <=> [Protein]-S8-aminomethyldihydrolipoyllysine + CO2 (R03425, EC 1.4.4.2). Catalysed by glycine cleavage system P protein (glycine dehydrogenase): 6587657.
2. [Protein]-S8-aminomethyldihydrolipoyllysine + Tetrahydrofolate <=> Dihydrolipoylprotein + 5,10-Methylenetetrahydrofolate + Ammonia (R04125, EC 2.1.2.10). Catalysed by glycine cleavage system T protein (aminomethyltransferase): 6596646.
3. Dihydrolipoylprotein => Lipoylprotein. Dihydrolipoylprotein + NAD+ <=> Lipoylprotein + NADH + H+ (R03815, EC 1.8.1.4). Catalysed by dihydrolipoyl dehydrogenase: 6598891.
4. From the substrate of step 2: Glycine + Tetrahydrofolate => Ammonia + 5,10-Methylenetetrahydrofolate. Glycine + Tetrahydrofolate + NAD+ <=> 5,10-Methylenetetrahydrofolate + Ammonia + CO2 + NADH + H+ (R01221, EC 1.4.1.27). Catalysed by glycine cleavage system P protein (glycine dehydrogenase): 6587657; dihydrolipoyl dehydrogenase: 6598891; glycine cleavage system T protein (aminomethyltransferase): 6596646; glycine cleavage system H protein: ppl (6601139).

## Serine biosynthesis, glycerate-3P => serine (module M00020, complete in this genome)
1. 3-Phospho-D-glycerate => 3-Phosphonooxypyruvate. 3-Phospho-D-glycerate + NAD+ <=> 3-Phosphonooxypyruvate + NADH + H+ (R01513, EC 1.1.1.95). Catalysed by D-3-phosphoglycerate dehydrogenase / 2-oxoglutarate reductase: 6589723.
2. 3-Phosphonooxypyruvate => O-Phospho-L-serine. O-Phospho-L-serine + 2-Oxoglutarate <=> 3-Phosphonooxypyruvate + L-Glutamate (R04173, EC 2.6.1.52). Catalysed by phosphoserine aminotransferase: 6594842.
3. O-Phospho-L-serine => L-Serine. O-Phospho-L-serine + H2O <=> L-Serine + Orthophosphate (R00582, EC 3.1.3.3). Catalysed by phosphoserine phosphatase: aay (6599633).

## Reductive pentose phosphate cycle (Calvin cycle) (module M00165, partly present)
1. CO2 + D-Ribulose 1,5-bisphosphate => 3-Phospho-D-glycerate. Reaction R00024. No gene is listed for this step.
2. 3-Phospho-D-glycerate <=> 3-Phospho-D-glyceroyl phosphate. Reaction R01512 (6596373, Pgk), as in step 7 of module M00001.
3. 3-Phospho-D-glyceroyl phosphate <=> D-Glyceraldehyde 3-phosphate. Reaction R01061 (6590420, 6603448), as in step 6 of module M00001.
4. D-Glyceraldehyde 3-phosphate <=> Glycerone phosphate. Reaction R01015 (Tpi), as in step 5 of module M00001.
5. D-Glyceraldehyde 3-phosphate + Glycerone phosphate <=> D-Fructose 1,6-bisphosphate. Reaction R01068 (6591652, Ald1), as in step 4 of module M00001.
6. D-Fructose 1,6-bisphosphate => D-Fructose 6-phosphate. D-Fructose 1,6-bisphosphate + H2O <=> D-Fructose 6-phosphate + Orthophosphate (R00762, EC 3.1.3.11). Catalysed by fructose-1,6-bisphosphatase I: fbp (6593383).
7. D-Fructose 6-phosphate + D-Glyceraldehyde 3-phosphate <=> D-Erythrose 4-phosphate + D-Xylulose 5-phosphate. Reaction R01067 (6588607), as in step 8 of module M00004.
8. D-Erythrose 4-phosphate + Glycerone phosphate => Sedoheptulose 1,7-bisphosphate. Sedoheptulose 1,7-bisphosphate <=> Glycerone phosphate + D-Erythrose 4-phosphate (R01829, EC 4.1.2.13). Catalysed by fructose-bisphosphate aldolase, class I: 6591652, Ald1.
9. From the product of step 7: D-Erythrose 4-phosphate + D-Fructose 6-phosphate <=> Sedoheptulose 7-phosphate + D-Glyceraldehyde 3-phosphate. Reaction R08575 (Taldo), as in step 7 of module M00004.
10. From the product of step 8: Sedoheptulose 1,7-bisphosphate => Sedoheptulose 7-phosphate. Reaction R01845. No gene is listed for this step.
11. Sedoheptulose 7-phosphate + D-Glyceraldehyde 3-phosphate <=> D-Ribose 5-phosphate + D-Xylulose 5-phosphate. Reaction R01641 (6588607), as in step 6 of module M00004.
12. D-Ribose 5-phosphate <=> D-Ribulose 5-phosphate. Reaction R01056 (Rpi), as in step 5 of module M00004.
13. From the product of step 11: D-Xylulose 5-phosphate <=> D-Ribulose 5-phosphate. Reaction R01529 (Rpe), as in step 4 of module M00004.
14. D-Ribulose 5-phosphate => D-Ribulose 1,5-bisphosphate. Reaction R01523. No gene is listed for this step.

## Photorespiration (module M00532, partly present)
1. D-Ribulose 1,5-bisphosphate => 2-Phosphoglycolate + 3-Phospho-D-glycerate. Reaction R03140. No gene is listed for this step.
2. 2-Phosphoglycolate => Glycolate. 2-Phosphoglycolate + H2O <=> Glycolate + Orthophosphate (R01334, EC 3.1.3.18). Catalysed by phosphoglycolate phosphatase: 113566866, 113566919, 113566922, 113566923, 113566924, 113566925, 113566926, 113566927, 113566947, 113567145, 113567146, 6593177, 6594725, 6594893, 6598887, 6598888, 6600616, 6603900, 6603901, 6603980, 6604452.
3. Glycolate + Oxygen <=> Glyoxylate + Hydrogen peroxide (R00475, EC 1.1.3.15). Catalysed by (S)-2-hydroxy-acid oxidase: Hao (6602072).
4. Hydrogen peroxide => Oxygen. 2 Hydrogen peroxide <=> Oxygen + 2 H2O (R00009, EC 1.11.1.6). Catalysed by catalase: 113565973, 6593879.
5. From the product of step 3: Glyoxylate + L-Glutamate => 2-Oxoglutarate + Glycine. Glycine + 2-Oxoglutarate <=> Glyoxylate + L-Glutamate (R00372, EC 2.6.1.44). Catalysed by alanine-glyoxylate transaminase / (R)-3-amino-2-methylpropionate-pyruvate transaminase: 6603439; alanine-glyoxylate transaminase / serine-glyoxylate transaminase / serine-pyruvate transaminase: Agxt (6596914).
- Alternative to step 5: Glyoxylate => Glycine. L-Alanine + Glyoxylate <=> Pyruvate + Glycine (R00369, EC 2.6.1.44). Catalysed by alanine-glyoxylate transaminase / (R)-3-amino-2-methylpropionate-pyruvate transaminase: 6603439; alanine-glyoxylate transaminase / serine-glyoxylate transaminase / serine-pyruvate transaminase: Agxt.
6. Glycine => L-Serine. 5,10-Methylenetetrahydrofolate + Glycine + H2O <=> Tetrahydrofolate + L-Serine (R00945, EC 2.1.2.1). Catalysed by glycine hydroxymethyltransferase: Shmt (6599237).
7. L-Serine + Glyoxylate <=> Hydroxypyruvate + Glycine (R00588, EC 2.6.1.45). Catalysed by alanine-glyoxylate transaminase / serine-glyoxylate transaminase / serine-pyruvate transaminase: Agxt.
8. Hydroxypyruvate => D-Glycerate. Reaction R01388 or R01392. No gene is listed for this step.
9. D-Glycerate => 3-Phospho-D-glycerate. Reaction R01514. No gene is listed for this step.
10. From the product of step 7: Glycine => Ammonia. Reaction R01221 (6587657, 6598891, 6596646, ppl), as in step 4 of module M00621.

## Further reactions
- Crotonoyl-CoA <=> (S)-3-Hydroxybutanoyl-CoA. (S)-3-Hydroxybutanoyl-CoA <=> Crotonoyl-CoA + H2O (R03026, EC 4.2.1.17). Catalysed by enoyl-CoA hydratase: Echs1.
- Acetoacetyl-CoA <=> Acetyl-CoA. 2 Acetyl-CoA <=> CoA + Acetoacetyl-CoA (R00238, EC 2.3.1.9). Catalysed by acetyl-CoA C-acetyltransferase: Acat1 (6597613), Acat2 (6601016).
- Pyruvate => Oxaloacetate. ATP + Pyruvate + HCO3- <=> ADP + Orthophosphate + Oxaloacetate (R00344, EC 6.4.1.1). Catalysed by pyruvate carboxylase: PCB (6600943).
- D-Glycerate => 2-Phospho-D-glycerate. D-Glycerate + ATP <=> 2-Phospho-D-glycerate + ADP (R08572, EC 2.7.1.165). Catalysed by glycerate 2-kinase: 6596482.
- Oxaloacetate <=> L-Aspartate. L-Aspartate + 2-Oxoglutarate <=> Oxaloacetate + L-Glutamate (R00355, EC 2.6.1.1). Catalysed by aspartate aminotransferase, cytoplasmic: 6589412, Got1 (6600975); aspartate aminotransferase, mitochondrial: Got2 (6588950).
- Pyruvate <=> L-Alanine. L-Alanine + 2-Oxoglutarate <=> Pyruvate + L-Glutamate (R00258, EC 2.6.1.2). Catalysed by alanine transaminase: 6604509.
- Acetate => Acetyl-CoA. ATP + Acetate + CoA <=> AMP + Diphosphate + Acetyl-CoA (R00235, EC 6.2.1.1). Catalysed by acetyl-CoA synthetase: AcCoAS (6601138).
- (S)-Malate <=> Pyruvate + CO2. (S)-Malate + NADP+ <=> Pyruvate + CO2 + NADPH + H+ (R00216, EC 1.1.1.40). Catalysed by malate dehydrogenase (oxaloacetate-decarboxylating)(NADP+): Men-b (6587197), Men (6587322), 6589941, 6589945, 6589946.
- D-Ribose 5-phosphate <=> 5-Phospho-alpha-D-ribose 1-diphosphate. ATP + D-Ribose 5-phosphate <=> AMP + 5-Phospho-alpha-D-ribose 1-diphosphate (R01049, EC 2.7.6.1). Catalysed by ribose-phosphate pyrophosphokinase: 6589664, Prps (6601935).
- 2-Oxoglutarate <=> L-Glutamate. L-Glutamate + NADP+ + H2O <=> 2-Oxoglutarate + Ammonia + NADPH + H+ (R00248, EC 1.4.1.3). Catalysed by glutamate dehydrogenase (NAD(P)+): Gdh (6587354), bb8 (6587982), 6603754.
- Pyruvate => Acetyl-CoA. Pyruvate + CoA + NAD+ <=> Acetyl-CoA + CO2 + NADH + H+ (R00209, EC 1.2.1.104). Catalysed by pyruvate dehydrogenase E1 component subunit alpha: 6588853, Pdha (6597347), 6597348; pyruvate dehydrogenase E1 component subunit beta: Pdhb (6587419); dihydrolipoyl dehydrogenase: 6598891; pyruvate dehydrogenase E2 component (dihydrolipoyllysine-residue acetyltransferase): muc (6593639).
- Butanoyl-CoA => Crotonoyl-CoA. Butanoyl-CoA + FAD <=> FADH2 + Crotonoyl-CoA (R01175, EC 1.3.3.6, 1.3.8.1). Catalysed by acyl-CoA oxidase: ACOX1, Acox3, 6597954, 6600199, Acox57D-p, Acox57D-d; butyryl-CoA dehydrogenase: 6591392, Arc42.
- 2-Oxoglutarate => Succinyl-CoA. 2-Oxoglutarate + CoA + NAD+ <=> Succinyl-CoA + CO2 + NADH + H+ (R08549, EC 1.2.1.105). Catalysed by 2-oxoglutarate dehydrogenase E1 component: Nc73EF, 6600630; dihydrolipoyl dehydrogenase: 6598891; 2-oxoglutarate dehydrogenase E2 component (dihydrolipoamide succinyltransferase): 6594612.
- alpha-D-Glucose 6-phosphate <=> beta-D-Fructose 6-phosphate (R02740, EC 5.3.1.9). Catalysed by glucose-6-phosphate isomerase: Pgi.
- L-Serine => Ammonia + Pyruvate. L-Serine <=> Pyruvate + Ammonia (R00220, EC 4.3.1.19). Catalysed by threonine dehydratase: 6594912.
- Formaldehyde => Formate. S-Formylglutathione + H2O <=> Formate + Glutathione (R00527, EC 3.1.2.12). Catalysed by S-formylglutathione hydrolase: 6594207.
- Formaldehyde => Formate. S-(Hydroxymethyl)glutathione + NAD+ <=> S-Formylglutathione + NADH + H+ (R06983, EC 1.1.1.284). Catalysed by S-(hydroxymethyl)glutathione dehydrogenase / alcohol dehydrogenase: Fdh (6594021).
- D-Glucono-1,5-lactone => D-Gluconic acid. D-Glucono-1,5-lactone + H2O <=> D-Gluconic acid (R01519, EC 3.1.1.17). Catalysed by gluconolactonase: 6598134.

## Modules complete in this genome
- Serine biosynthesis, glycerate-3P => serine (M00020)
- Citrate cycle, first carbon oxidation, oxaloacetate => 2-oxoglutarate (M00010)
- Citrate cycle, second carbon oxidation, 2-oxoglutarate => oxaloacetate (M00011)
- Glycolysis, core module involving three-carbon compounds (M00002)
- Pentose phosphate pathway (Pentose phosphate cycle) (M00004)
- PRPP biosynthesis, ribose-5P => PRPP (M00005)
- Pentose phosphate pathway, oxidative phase, glucose-6P => ribulose-5P (M00006)
- Glycolysis (Embden-Meyerhof pathway), glucose => pyruvate (M00001)
- Pentose phosphate pathway, non-oxidative phase, fructose-6P => ribose-5P (M00007)
- Citrate cycle (TCA cycle, Krebs cycle) (M00009)
- Malonate semialdehyde pathway, propanoyl-CoA => acetyl-CoA (M00013)
- Glycine cleavage system (M00621)
- Pyruvate oxidation, pyruvate => acetyl-CoA (M00307)
